Purine metabolism in Peptoniphilus senegalensis JC140
Subsystem of 1033744.3 (emmamglass/ProbioticsAndWomensHealth), a genome-scale metabolic model of Peptoniphilus senegalensis JC140. It holds 65 reactions and 61 genes.
The model file names no subsystems; reactions are grouped by the subsystem or pathway that their identifiers have in BiGG, VMH, KEGG or MetaCyc, so a group may be only a fragment of its pathway.
The model names genes by KEGG entries, such as phar:NCTC13077_00729. These are probably homologs, not this organism's own genes.

- ATP + GTP ⇌ AMP + Guanosine 5'-triphosphate,3'-diphosphate + 2 H+ in the cytosol. Gtp Diphosphokinase (EC 2.7.6.5), encoded by phar:NCTC13077_00729 or pih:UB51_25705.
- H2O + Guanosine 5'-triphosphate,3'-diphosphate → Phosphate + H+ + Guanosine 3',5'-bis(diphosphate) in the cytosol. Guanosine-5'-Triphosphate,3'-Diphosphate Pyrophosphatase (EC 3.6.1.11, 3.6.1.40), encoded by tid:Thein_0147 or bco:Bcell_1631.
- H2O + Guanosine 3',5'-bis(diphosphate) → GDP + PPi in the cytosol. Guanosine-3',5'-bis(diphosphate) 3'-pyrophosphohydrolase (EC 3.1.7.2), encoded by phar:NCTC13077_00729.
- APS + PPi → Sulfate + ATP in the cytosol. Sulfate Adenylyltransferase (EC 2.7.7.4), encoded by gak:X907_0578 or brk:CWS35_01960 or rpd:RPD_1153 or rpc:RPC_4017 or ttm:Tthe_1587 or nmv:NITMOv2_0338.
- ATP + APS ⇌ 3-phosphoadenylylsulfate + ADP + H+ in the cytosol. Adenylylsulfate Kinase (EC 2.7.1.25), encoded by gak:X907_0578 or brk:CWS35_01960 or rpd:RPD_1153 or rpc:RPC_4017 or nmv:NITMOv2_0338.
- H2O + ATP → ADP + Phosphate + H+ in the cytosol. 3.6.4.9-RXN (EC 3.6.1.15, 3.6.1.3, 3.6.1.5), encoded by lol:LACOL_0066 or phar:NCTC13077_00022 or aaxa:NCTC10138_00241 or saf:SULAZ_1426 or dvl:Dvul_0060.
- 2',3'-Cyclic GMP + H2O ⇌ Gp + H+ in the cytosol. 2',3'-Cyclic GMP 3'-nucleotidohydrolase (EC 3.1.4.16), encoded by paen:P40081_24445 or pxl:BS614_10670 or phar:NCTC13077_01511.
- H2O + Gp → Guanosine + Phosphate in the cytosol. 3'-nucleotidase (GMP) (EC 3.1.3.6), encoded by paen:P40081_24445 or pxl:BS614_10670 or phar:NCTC13077_01511.
- GMP + H2O ⇌ Phosphate + Guanosine in the cytosol. 5'-AMP nucleotidase (EC 3.1.3.5), encoded by paen:P40081_24445 or pxl:BS614_10670 or phar:NCTC13077_01612 or piv:NCTC13079_01067 or mdv:C5Q96_06450.
- H2O + Guanosine ⇌ Guanine + beta-D-Ribofuranose in the cytosol. Guanosine ribohydrolase (EC 3.2.2.1), encoded by phar:NCTC13077_01052.
- Guanine + deoxyribose-1-phosphate → Phosphate + Deoxyguanosine in the cytosol. Deoxyguanosine:orthophosphate ribosyltransferase (EC 2.4.2.1, 2.4.2.4), encoded by abao:BEQ56_06335 or adc:FOC79_00665 or phar:NCTC13077_00613.
- H2O + dGTP ⇌ Triphosphate + Deoxyguanosine + H+ in the cytosol. dGTP triphosphohydrolase (EC 3.1.5.1), encoded by phar:NCTC13077_00947.
- Guanine + Ribose 1-phosphate → Phosphate + Guanosine in the cytosol. Purine Nucleoside Phosphorylase (EC 2.4.2.1, 2.4.2.15), encoded by abao:BEQ56_06335 or adc:FOC79_00665 or phar:NCTC13077_00613.
- PRPP + Guanine → PPi + H+ + GMP in the cytosol. Diphosphate 5-Phospho-Alpha-D-Ribosyltransferase (EC 2.4.2.22, 2.4.2.7, 2.4.2.8), encoded by phar:NCTC13077_00496 or phar:NCTC13077_00561 or phar:NCTC13077_01339 or syf:Synpcc7942_2454 or phar:NCTC13077_00285.
- ATP + H+ + GMP ⇌ ADP + GDP in the cytosol. Guanylate Kinase (EC 2.7.4.8), encoded by phar:NCTC13077_00455 or phar:NCTC13077_00757.
- H2O + Inosine ⇌ HYXN + beta-D-Ribofuranose in the cytosol. Inosinase (EC 3.2.2.1, 3.2.2.2), encoded by phar:NCTC13077_01052.
- HYXN + Ribose 1-phosphate → Phosphate + Inosine in the cytosol. Inosine:Phosphate Alpha-D-Ribosyltransferase (EC 2.4.2.1, 2.4.2.15), encoded by abao:BEQ56_06335 or adc:FOC79_00665 or phar:NCTC13077_00613.
- IMP + H2O ⇌ Inosine + Phosphate in the cytosol. 5'-AMP nucleotidase (EC 3.1.3.5, 3.1.3.99), encoded by paen:P40081_24445 or pxl:BS614_10670 or phar:NCTC13077_01612 or piv:NCTC13079_01067 or mdv:C5Q96_06450.
- HYXN + deoxyribose-1-phosphate → Deoxyinosine + Phosphate in the cytosol. Deoxyinosine:orthophosphate ribosyltransferase (EC 2.4.2.1, 2.4.2.4), encoded by abao:BEQ56_06335 or adc:FOC79_00665 or phar:NCTC13077_00613.
- PRPP + HYXN → PPi + H+ + IMP in the cytosol. Hypoxanthine Phosphoribosyltransferase (EC 2.4.2.8), encoded by phar:NCTC13077_00496 or phar:NCTC13077_01339.
- H2O + NAD + IMP ⇌ NADH + H+ + XMP in the cytosol. IMP dehydrogenase (EC 1.1.1.205), encoded by bcel:BcellWH2_01895 or phar:NCTC13077_00567.
- XMP + H2O → Xanthosine + Phosphate in the cytosol. Xanthosine 5'-Phosphate Phosphohydrolase (EC 3.1.3.5), encoded by paen:P40081_24445 or pxl:BS614_10670 or phar:NCTC13077_01612 or piv:NCTC13079_01067 or mdv:C5Q96_06450.
- H2O + Xanthosine ⇌ D-Ribose + XAN in the cytosol. RXN0-363 (EC 3.2.2.1, 3.2.2.8), encoded by phar:NCTC13077_01052.
- XAN + Ribose 1-phosphate → Phosphate + Xanthosine in the cytosol. Xanthosine:Orthophosphate Ribosyltransferase (EC 2.4.2.-, 2.4.2.1), encoded by abao:BEQ56_06335 or adc:FOC79_00665 or phar:NCTC13077_00613.
- PRPP + XAN → PPi + H+ + XMP in the cytosol. Xmp:Pyrophosphate Phosphoribosyltransferase (EC 2.4.2.22, 2.4.2.8), encoded by phar:NCTC13077_00496 or phar:NCTC13077_00561 or phar:NCTC13077_01339.
- ATP + NH3 + XMP → PPi + AMP + 3 H+ + GMP in the cytosol. Gmp Synthetase (EC 6.3.4.1, 6.3.5.2), encoded by phar:NCTC13077_01296.
- H2O + ATP + L-Glutamine + XMP → PPi + AMP + L-Glutamate + 3 H+ + GMP in the cytosol. GMP synthase (EC 6.3.5.2), encoded by phar:NCTC13077_01296.
- H2O + Adenosine ⇌ Adenine + beta-D-Ribofuranose in the cytosol. N-Ribosyladenine Ribohydrolase (EC 3.2.2.1, 3.2.2.7), encoded by phar:NCTC13077_01052.
- Phosphate + Adenosine ⇌ Adenine + Ribose 1-phosphate in the cytosol. Purine Nucleoside Phosphorylase (EC 2.4.2.1), encoded by abao:BEQ56_06335 or adc:FOC79_00665 or phar:NCTC13077_00613.
- Adenine + deoxyribose-1-phosphate → Phosphate + Deoxyadenosine in the cytosol. Deoxyadenosine:orthophosphate ribosyltransferase (EC 2.4.2.1), encoded by abao:BEQ56_06335 or adc:FOC79_00665 or phar:NCTC13077_00613.
- PRPP + Adenine → PPi + AMP + H+ in the cytosol. ADENPRIBOSYLTRAN-RXN (EC 2.4.2.7, 2.4.2.8), encoded by phar:NCTC13077_00496 or phar:NCTC13077_01339 or syf:Synpcc7942_2454 or phar:NCTC13077_00285.
- 2',3'-Cyclic AMP + H2O ⇌ 3'-AMP + H+ in the cytosol. 2',3'-Cyclic AMP 3'-nucleotidohydrolase (EC 3.1.4.16), encoded by paen:P40081_24445 or pxl:BS614_10670 or phar:NCTC13077_01511.
- H2O + 3'-AMP → Phosphate + Adenosine in the cytosol. 3'-Adenosine monophosphate phosphohydrolase (EC 3.1.3.6), encoded by paen:P40081_24445 or pxl:BS614_10670 or phar:NCTC13077_01511.
- H2O + AMP → Adenosine + Phosphate in the cytosol. 5'-Nucleotidase (EC 3.1.3.5), encoded by paen:P40081_24445 or pxl:BS614_10670 or phar:NCTC13077_01612 or piv:NCTC13079_01067 or mdv:C5Q96_06450.
- dAMP + H2O → Deoxyadenosine + Phosphate in the cytosol. 2'-Deoxyadenosine 5'-monophosphate phosphohydrolase (EC 3.1.3.5), encoded by paen:P40081_24445 or pxl:BS614_10670 or phar:NCTC13077_01612 or piv:NCTC13079_01067 or mdv:C5Q96_06450.
- ATP → PPi + H+ + cAMP in the cytosol. Adenylate Cyclase, Nucleus (EC 4.6.1.1), encoded by lfs:HFV01_24045 or aba:Acid345_2395 or len:LEP3755_10520 or rbm:TEF_07415 or arp:NIES39_E02730 or phar:NCTC13077_00903.
- cAMP + H2O → AMP + H+ in the cytosol. Adenosine 3',5'-Phosphate 5'-Nucleotidohydrolase, Nucleus (EC 3.1.4.17, 3.1.4.53), encoded by ccoh:SAMEA4530647_0482.
- GTP → cGMP + PPi + H+ in the cytosol. Guanylate Cyclase, Nucleus (EC 4.6.1.1, 4.6.1.2), encoded by lfs:HFV01_24045 or aba:Acid345_2395 or len:LEP3755_10520 or rbm:TEF_07415 or arp:NIES39_E02730 or phar:NCTC13077_00903.
- GDP + trdrd ⇌ dGDP + H2O + trdox in the cytosol. 2'-Deoxyguanosine 5'-diphosphate:oxidized-thioredoxin (EC 1.17.4.1), encoded by amt:Amet_4520 or phar:NCTC13077_01635 or phar:NCTC13077_01636.
- ATP + H+ + dGMP ⇌ ADP + dGDP in the cytosol. Dgmp Phosphotransferase (EC 2.7.4.12, 2.7.4.8), encoded by phar:NCTC13077_00455 or phar:NCTC13077_00757.
- Phosphoenolpyruvate + H+ + dGDP ⇌ Pyruvate + dGTP in the cytosol. dATP:pyruvate O2-phosphotransferase (EC 2.7.1.40), encoded by phar:NCTC13077_01209.
- GDP + Phosphoenolpyruvate + H+ ⇌ Pyruvate + GTP in the cytosol. GTP:pyruvate 2-O-phosphotransferase (EC 2.7.1.40), encoded by phar:NCTC13077_01209.
- Phosphoenolpyruvate + H+ + dADP ⇌ Pyruvate + dATP in the cytosol. dATP:pyruvate 2-O-phosphotransferase (EC 2.7.1.40), encoded by phar:NCTC13077_01209.
- H2O + dGTP → PPi + 2 H+ + dGMP in the cytosol. 2'-Deoxyguanosine 5'-triphosphate diphosphohydrolase (EC 3.6.1.-, 3.6.1.19), encoded by phar:NCTC13077_00654 or gct:GC56T3_0826.
- dGMP + H2O → Deoxyguanosine + Phosphate in the cytosol. 2'-Deoxyguanosine 5'-monophosphate phosphohydrolase (EC 3.1.3.5), encoded by paen:P40081_24445 or pxl:BS614_10670 or phar:NCTC13077_01612 or piv:NCTC13079_01067 or mdv:C5Q96_06450.
- ADP + trdrd ⇌ dADP + H2O + trdox in the cytosol. 2'-Deoxyadenosine 5'-diphosphate:oxidized-thioredoxin (EC 1.17.4.1), encoded by amt:Amet_4520 or phar:NCTC13077_01635 or phar:NCTC13077_01636.
- ATP + H+ + dAMP ⇌ ADP + dADP in the cytosol. Atp:Damp Phosphotransferase (EC 2.7.4.11, 2.7.4.3), encoded by phar:NCTC13077_01386.
- H2O + L-Glutamine + PRPP → 5-Phosphoribosylamine + PPi + L-Glutamate + H+ in the cytosol. Glutamine Ribosylpyrophosphate 5-Phosphate Amidotransferase (EC 2.4.2.14), encoded by phar:NCTC13077_01590.
- ATP + Glycine + 5-Phosphoribosylamine → ADP + Phosphate + H+ + GAR in the cytosol. Phosphoribosylglycinamide Synthetase (EC 6.3.4.13), encoded by phar:NCTC13077_01022.
- 10-Formyltetrahydrofolate + GAR ⇌ H+ + Tetrahydrofolate + N-Formyl-GAR in the cytosol. Phosphoribosylglycinamide Formyltransferase (EC 2.1.2.2), encoded by phar:NCTC13077_01024.
- AICAR + 10-Formyltetrahydrofolate ⇌ FAICAR + Tetrahydrofolate in the cytosol. 10-Formyltetrahydrofolate:5'-phosphoribosyl-5-amino-4- (EC 2.1.2.3), encoded by phar:NCTC13077_01023.
- FAICAR → H2O + IMP in the cytosol. IMP 1,2-hydrolase (decyclizing) (EC 2.1.2.3, 3.5.4.10), encoded by phar:NCTC13077_01023.
- H2O + ATP + L-Glutamine + N-Formyl-GAR → ADP + Phosphate + L-Glutamate + H+ + 5'-Phosphoribosylformylglycinamidine in the cytosol. Phosphoribosylformylglycinamidine Synthase (EC 6.3.5.3), encoded by phar:NCTC13077_01589.
- 5'-Phosphoribosylformylglycinamidine + ATP ⇌ AIR + ADP + Phosphate + H+ in the cytosol. Phosphoribosylformylglycinamidine Cyclo-Ligase (EC 6.3.3.1), encoded by phar:NCTC13077_01025 or bpro:PMF13cell1_05378.
- ATP + AMP + H+ ⇌ 2 ADP in the cytosol. Adenylokinase (EC 2.7.4.3), encoded by phar:NCTC13077_01386.
- dITP + H2O → dIMP + PPi + 2 H+ in the cytosol. 2'-Deoxyinosine-5'-triphosphate pyrophosphohydrolase (EC 3.6.1.-, 3.6.1.19), encoded by phar:NCTC13077_00654 or gct:GC56T3_0826.
- XTP + H2O → PPi + 2 H+ + XMP in the cytosol. XTP pyrophosphohydrolase (EC 3.6.1.-, 3.6.1.19, 3.6.1.66), encoded by phar:NCTC13077_00654 or gct:GC56T3_0826.
- H2O + GTP → PPi + 2 H+ + GMP in the cytosol. GTP diphosphohydrolase (diphosphate-forming) (EC 3.6.1.19, 3.6.1.8), encoded by phar:NCTC13077_00654 or gct:GC56T3_0826.
- H2O + ITP → PPi + 2 H+ + IMP in the cytosol. Inosine 5'-triphosphate pyrophosphohydrolase (EC 3.6.1.-, 3.6.1.19, 3.6.1.8), encoded by phar:NCTC13077_00654 or gct:GC56T3_0826.
- 5'-Phosphoribosyl-4-carboxy-5-aminoimidazole → 5-phosphoribosyl-5-carboxyaminoimidazole + H+ in the cytosol. 5-carboxyamino-1-(5-phospho-D-ribosyl)imidazole carboxymutase (EC 5.4.99.18), encoded by phar:NCTC13077_01026.
- ATP + APS → AppppA + Sulfate + H+ in the cytosol. APS:ATP adenylyltransferase (EC 2.7.7.53), encoded by thm:CL1_0673.
- ATP + ADP → Phosphate + H+ + AppppA in the cytosol. ADP:ATP adenylyltransferase (EC 2.7.7.53), encoded by thm:CL1_0673.
- 5-Amino-4-imidazolecarboxyamide + PRPP → AICAR + PPi + H+ in the cytosol. 1-(5'-Phosphoribosyl)-5-Amino-4-Imidazolecarboxamide:Pyrophosphate Phosphoribosyltransferase (EC 2.4.2.7), encoded by syf:Synpcc7942_2454 or phar:NCTC13077_00285.
- ADPribose + H2O → AMP + 2 H+ + ribose-5-phosphate in the cytosol. Adp-Ribose Pyrophosphatase (EC 3.6.1.-, 3.6.1.13, 3.6.1.21), encoded by phar:NCTC13077_00612.
- ATP + L-Aspartate + 5'-Phosphoribosyl-4-carboxy-5-aminoimidazole → SAICAR + ADP + Phosphate + 2 H+ in the cytosol. Phosphoribosylaminoimidazole-Succinocarboxamide Synthetase (EC 6.3.2.6), encoded by phar:NCTC13077_01027.